Butanoate metabolism - Brucella sp. BO3
KEGG pathway brub00650
Organism: Brucella sp. BO3 (Prokaryotes > Bacteria > Alphaproteobacteria > Brucella)
The steps and any description are KEGG's general ones. This genome's genes are matched to them by orthology.
Only part of this genome's gene assignments is listed here.
Class: Metabolism > Carbohydrate metabolism

Reactions:
- Acetyl-CoA <=> Acetoacetyl-CoA. 2 Acetyl-CoA <=> CoA + Acetoacetyl-CoA (R00238, EC 2.3.1.9). Catalysed by acetyl-CoA C-acetyltransferase: GRI33_13350, GRI33_14915.
- L-Glutamate => 4-Aminobutanoate. L-Glutamate <=> 4-Aminobutanoate + CO2 (R00261, EC 4.1.1.15). Catalysed by glutamate decarboxylase: GRI33_15340.
- Succinate <=> Fumarate. Quinone + Succinate <=> Hydroquinone + Fumarate (R02164, EC 1.3.5.1). Catalysed by succinate dehydrogenase iron-sulfur subunit: sdhB (GRI33_09335); succinate dehydrogenase cytochrome b subunit: sdhC (GRI33_09350); succinate dehydrogenase membrane anchor subunit: sdhD (GRI33_09345).
- Pyruvate => (S)-2-Acetolactate. (S)-2-Acetolactate + CO2 <=> 2 Pyruvate (R00226, EC 2.2.1.6). Catalysed by acetolactate synthase I/III small subunit: ilvN (GRI33_06560).
- Crotonoyl-CoA <=> (S)-3-Hydroxybutanoyl-CoA. (S)-3-Hydroxybutanoyl-CoA <=> Crotonoyl-CoA + H2O (R03026, EC 4.2.1.17). Catalysed by enoyl-CoA hydratase: GRI33_12795.
